One subsystem of Ruminococcus flavefaciens_17 (mohammadrezazargar/cowmunity1.0), a genome-scale metabolic model of Ruminococcus flavefaciens 17: 14 reactions and 14 genes.
The model file names no subsystems; reactions are grouped by the subsystem or pathway that their identifiers have in BiGG, VMH, KEGG or MetaCyc, so a group may be only a fragment of its pathway.

1. Phosphoenolpyruvate:D-erythrose-4-phosphate C-(1-carboxyvinyl)transferase (phosphate hydrolysing, 2-carboxy-2-oxoethyl-forming), EC 2.5.1.54, 4.1.2.15
   H2O + Phosphoenolpyruvate + D-Erythrose4-phosphate -> Phosphate + DAHP  (cytosol_0)
   Genes: (fig|1030842.4.peg.497 or fig|1030842.4.peg.1388) and unknown genes

2. 2-Dehydro-3-deoxy-D-arabino-heptonate 7-phosphate phosphate-lyase (cyclyzing), EC 4.2.3.4
   DAHP -> Phosphate + 5-Dehydroquinate  (cytosol_0)
   Genes: fig|1030842.4.peg.407

3. 3-Dehydroquinate hydro-lyase, EC 4.2.1.10
   5-Dehydroquinate -> H2O + 3-Dehydroshikimate  (cytosol_0)
   Genes: fig|1030842.4.peg.127

4. Shikimate:NADP+ 3-oxidoreductase, EC 1.1.1.25, 1.1.1.282
   NADP + Shikimate <-> NADPH + H+ + 3-Dehydroshikimate  (cytosol_0)
   Genes: fig|1030842.4.peg.2335

5. ATP:shikimate 3-phosphotransferase, EC 2.7.1.71
   ATP + Shikimate <-> ADP + H+ + 3-phosphoshikimate  (cytosol_0)
   Genes: fig|1030842.4.peg.2333 or fig|1030842.4.peg.727

6. Phosphoenolpyruvate:3-phosphoshikimate 5-O-(1-carboxyvinyl)-transferase, EC 2.5.1.19
   Phosphoenolpyruvate + 3-phosphoshikimate <-> Phosphate + 5-O--1-Carboxyvinyl-3-phosphoshikimate  (cytosol_0)
   Genes: fig|1030842.4.peg.408

7. 5-O-(1-Carboxyvinyl)-3-phosphoshikimate phosphate-lyase (chorismate-forming), EC 4.2.3.5
   5-O--1-Carboxyvinyl-3-phosphoshikimate -> Phosphate + Chorismate  (cytosol_0)
   Genes: fig|1030842.4.peg.409

8. chorismate pyruvate-lyase (amino-accepting; anthranilate-forming), EC 4.1.3.27
   NH3 + Chorismate -> H2O + Pyruvate + H+ + Anthranilate  (cytosol_0)
   Genes: fig|1030842.4.peg.1377 and fig|1030842.4.peg.1376

9. N-(5-Phospho-D-ribosyl)anthranilate:pyrophosphate phosphoribosyl-transferase, EC 2.4.2.18
   Anthranilate + PRPP -> PPi + H+ + N-5-phosphoribosyl-anthranilate  (cytosol_0)
   Genes: fig|1030842.4.peg.1382

10. N-(5-Phospho-beta-D-ribosyl)anthranilate ketol-isomerase, EC 5.3.1.24
   N-5-phosphoribosyl-anthranilate <-> 1-(2-carboxyphenylamino)-1-deoxyribulose 5-phosphate  (cytosol_0)

11. 1-(2-Carboxyphenylamino)-1-deoxy-D-ribulose-5-phosphate carboxy-lyase(cyclizing), EC 4.1.1.48
   H+ + 1-(2-carboxyphenylamino)-1-deoxyribulose 5-phosphate -> H2O + CO2 + Indoleglycerol phosphate  (cytosol_0)
   Genes: fig|1030842.4.peg.1383

12. (1S,2R)-1-C-(indol-3-yl)glycerol 3-phosphate D-glyceraldehyde-3-phosphate-lyase, EC 4.1.2.8, 4.2.1.20
   Indoleglycerol phosphate <-> Glyceraldehyde3-phosphate + indol  (cytosol_0)
   Genes: unknown gene and fig|1030842.4.peg.1381

13. L-serine hydro-lyase (adding indole; L-tryptophan-forming), EC 4.2.1.122, 4.2.1.20
   L-Serine + indol -> H2O + L-Tryptophan  (cytosol_0)
   Genes: fig|1030842.4.peg.1381 and unknown gene

14. Chorismate pyruvate-lyase (amino-accepting), EC 4.1.3.27
   L-Glutamine + Chorismate -> Pyruvate + L-Glutamate + H+ + Anthranilate  (cytosol_0)
   Genes: fig|1030842.4.peg.1377 and fig|1030842.4.peg.1376

Subsystem: Phenylalanine, tyrosine and tryptophan biosynthesis